A KEGG organism pathway
Organism: Lactobacillus xylocopicola (Prokaryotes > Bacteria > Bacilli > Lactobacillus) (part 1 of 2)
Derived from the reference map by orthology, which does not show that the pathway is active here.

Reaction sequence 1
Step 1: D-Fructose 6-phosphate <=> D-Glucosamine 6-phosphate. L-Glutamine + D-Fructose 6-phosphate <=> L-Glutamate + D-Glucosamine 6-phosphate (R00768, EC 2.6.1.16). Catalysed by glutamine---fructose-6-phosphate transaminase (isomerizing): glmS (KIM322_05450).
Step 2: D-Glucosamine 6-phosphate <=> alpha-D-Glucosamine 1-phosphate. alpha-D-Glucosamine 1-phosphate <=> D-Glucosamine 6-phosphate (R02060, EC 5.4.2.10). Catalysed by phosphoglucosamine mutase: glmM (KIM322_05440).
Step 3: alpha-D-Glucosamine 1-phosphate <=> N-Acetyl-alpha-D-glucosamine 1-phosphate. Acetyl-CoA + alpha-D-Glucosamine 1-phosphate <=> CoA + N-Acetyl-alpha-D-glucosamine 1-phosphate (R05332, EC 2.3.1.157). Catalysed by bifunctional UDP-N-acetylglucosamine pyrophosphorylase / glucosamine-1-phosphate N-acetyltransferase: glmU (KIM322_12640).
Step 4: N-Acetyl-alpha-D-glucosamine 1-phosphate <=> UDP-N-acetyl-alpha-D-glucosamine. UTP + N-Acetyl-alpha-D-glucosamine 1-phosphate <=> Diphosphate + UDP-N-acetyl-alpha-D-glucosamine (R00416, EC 2.7.7.23). Catalysed by bifunctional UDP-N-acetylglucosamine pyrophosphorylase / glucosamine-1-phosphate N-acetyltransferase: glmU.
Step 5: UDP-N-acetyl-alpha-D-glucosamine <=> UDP-N-acetyl-3-(1-carboxyvinyl)-D-glucosamine. Phosphoenolpyruvate + UDP-N-acetyl-alpha-D-glucosamine <=> UDP-N-acetyl-3-(1-carboxyvinyl)-D-glucosamine + Orthophosphate (R00660, EC 2.5.1.7). Catalysed by UDP-N-acetylglucosamine 1-carboxyvinyltransferase: murA (KIM322_12380).
Step 6: UDP-N-acetyl-3-(1-carboxyvinyl)-D-glucosamine <=> UDP-N-acetylmuramate. UDP-N-acetylmuramate + NAD+ <=> UDP-N-acetyl-3-(1-carboxyvinyl)-D-glucosamine + NADH + H+ (R03191, EC 1.3.1.98). Catalysed by UDP-N-acetylmuramate dehydrogenase: murB (KIM322_05410). Alternatively: UDP-N-acetylmuramate + NADP+ <=> UDP-N-acetyl-3-(1-carboxyvinyl)-D-glucosamine + NADPH + H+ (R03192, EC 1.3.1.98). Catalysed by UDP-N-acetylmuramate dehydrogenase: murB.

Reaction sequence 2
Step 1: Glycerone phosphate <=> D-Glyceraldehyde 3-phosphate. D-Glyceraldehyde 3-phosphate <=> Glycerone phosphate (R01015, EC 5.3.1.1). Catalysed by triosephosphate isomerase (TIM): tpiA (KIM322_05300).
Step 2: D-Glyceraldehyde 3-phosphate <=> 3-Phospho-D-glyceroyl phosphate. D-Glyceraldehyde 3-phosphate + Orthophosphate + NAD+ <=> 3-Phospho-D-glyceroyl phosphate + NADH + H+ (R01061, EC 1.2.1.12). Catalysed by glyceraldehyde 3-phosphate dehydrogenase (phosphorylating): KIM322_05280, gapA (KIM322_14140).
Step 3: 3-Phospho-D-glyceroyl phosphate <=> 3-Phospho-D-glycerate. ATP + 3-Phospho-D-glycerate <=> ADP + 3-Phospho-D-glyceroyl phosphate (R01512, EC 2.7.2.3). Catalysed by phosphoglycerate kinase: pgk (KIM322_05290).
Step 4: 3-Phospho-D-glycerate <=> 2-Phospho-D-glycerate. 2-Phospho-D-glycerate <=> 3-Phospho-D-glycerate (R01518, EC 5.4.2.11). Catalysed by 2,3-bisphosphoglycerate-dependent phosphoglycerate mutase: gpmA_1 (KIM322_11110), gpmA_2 (KIM322_13540).
Step 5: 2-Phospho-D-glycerate <=> Phosphoenolpyruvate. 2-Phospho-D-glycerate <=> Phosphoenolpyruvate + H2O (R00658, EC 4.2.1.11). Catalysed by enolase 1/2/3: eno (KIM322_08620).
Step 6: Phosphoenolpyruvate <=> Pyruvate. ATP + Pyruvate <=> ADP + Phosphoenolpyruvate (R00200, EC 2.7.1.40). Catalysed by pyruvate kinase: kpyK (KIM322_07140).

Reaction sequence 3
Step 1: beta-D-Glucose 6-phosphate <=> D-Glucono-1,5-lactone 6-phosphate. beta-D-Glucose 6-phosphate + NADP+ <=> D-Glucono-1,5-lactone 6-phosphate + NADPH + H+ (R02736, EC 1.1.1.363, 1.1.1.49). Catalysed by glucose-6-phosphate 1-dehydrogenase: zwf (KIM322_10530). Alternatively: beta-D-Glucose 6-phosphate + NAD+ <=> D-Glucono-1,5-lactone 6-phosphate + NADH + H+ (R10907, EC 1.1.1.363). Catalysed by glucose-6-phosphate 1-dehydrogenase: zwf.
Step 2: D-Glucono-1,5-lactone 6-phosphate <=> 6-Phospho-D-gluconate. D-Glucono-1,5-lactone 6-phosphate + H2O <=> 6-Phospho-D-gluconate (R02035, EC 3.1.1.31). Catalysed by 6-phosphogluconolactonase: KIM322_04830.
Step 3: 6-Phospho-D-gluconate <=> D-Ribulose 5-phosphate. 6-Phospho-D-gluconate + NADP+ <=> D-Ribulose 5-phosphate + CO2 + NADPH + H+ (R01528, EC 1.1.1.44). Catalysed by 6-phosphogluconate dehydrogenase: KIM322_15050. Alternatively: 6-Phospho-D-gluconate + NAD+ <=> D-Ribulose 5-phosphate + CO2 + NADH + H+ (R10221, EC 1.1.1.343). Catalysed by 6-phosphogluconate dehydrogenase: KIM322_15050.

Reaction sequence 4
Step 1: 5-(2-Hydroxyethyl)-4-methylthiazole <=> 4-Methyl-5-(2-phosphooxyethyl)thiazole. ATP + 5-(2-Hydroxyethyl)-4-methylthiazole <=> ADP + 4-Methyl-5-(2-phosphooxyethyl)thiazole (R04448, EC 2.7.1.50). Catalysed by hydroxyethylthiazole kinase: thiM (KIM322_14110).
Step 2: New starting compound: 4-Amino-5-hydroxymethyl-2-methylpyrimidine <=> 4-Amino-2-methyl-5-(phosphooxymethyl)pyrimidine. ATP + 4-Amino-5-hydroxymethyl-2-methylpyrimidine <=> ADP + 4-Amino-2-methyl-5-(phosphooxymethyl)pyrimidine (R03471, EC 2.7.1.49). Catalysed by hydroxymethylpyrimidine/phosphomethylpyrimidine kinase: thiD_1 (KIM322_14060), thiD_2 (KIM322_14120).
Step 3: 4-Amino-2-methyl-5-(phosphooxymethyl)pyrimidine <=> 4-Amino-5-hydroxymethyl-2-methylpyrimidine diphosphate. ATP + 4-Amino-2-methyl-5-(phosphooxymethyl)pyrimidine <=> ADP + 4-Amino-5-hydroxymethyl-2-methylpyrimidine diphosphate (R04509, EC 2.7.4.7). Catalysed by hydroxymethylpyrimidine/phosphomethylpyrimidine kinase: thiD_1, thiD_2.
Step 4: 4-Amino-5-hydroxymethyl-2-methylpyrimidine diphosphate + 4-Methyl-5-(2-phosphooxyethyl)thiazole <=> Thiamin monophosphate. 4-Amino-5-hydroxymethyl-2-methylpyrimidine diphosphate + 4-Methyl-5-(2-phosphooxyethyl)thiazole <=> Diphosphate + Thiamin monophosphate (R03223, EC 2.5.1.3). Catalysed by thiamine-phosphate pyrophosphorylase: thiE (KIM322_14130).

Reaction sequence 5
Step 1: Dimethylallyl diphosphate + Isopentenyl diphosphate <=> Geranyl diphosphate. Dimethylallyl diphosphate + Isopentenyl diphosphate <=> Diphosphate + Geranyl diphosphate (R01658, EC 2.5.1.1). Catalysed by geranylgeranyl diphosphate synthase, type II: KIM322_09580.
Step 2: Geranyl diphosphate + Isopentenyl diphosphate <=> trans,trans-Farnesyl diphosphate. Geranyl diphosphate + Isopentenyl diphosphate <=> Diphosphate + trans,trans-Farnesyl diphosphate (R02003, EC 2.5.1.10). Catalysed by geranylgeranyl diphosphate synthase, type II: KIM322_09580.
Step 3: trans,trans-Farnesyl diphosphate + Isopentenyl diphosphate <=> Geranylgeranyl diphosphate. trans,trans-Farnesyl diphosphate + Isopentenyl diphosphate <=> Diphosphate + Geranylgeranyl diphosphate (R02061, EC 2.5.1.29). Catalysed by geranylgeranyl diphosphate synthase, type II: KIM322_09580.

Reaction sequence 6
Step 1: alpha-D-Galactose <=> alpha-D-Galactose 1-phosphate. ATP + alpha-D-Galactose <=> ADP + alpha-D-Galactose 1-phosphate (R01092, EC 2.7.1.6). Catalysed by galactokinase: galK (KIM322_11090).
Step 2: alpha-D-Galactose 1-phosphate <=> UDP-alpha-D-galactose. UDP-glucose + alpha-D-Galactose 1-phosphate <=> D-Glucose 1-phosphate + UDP-alpha-D-galactose (R00955, EC 2.7.7.12). Catalysed by UDPglucose--hexose-1-phosphate uridylyltransferase: galT (KIM322_11080).

Reaction sequence 7
Step 1: Acetyl-CoA <=> Acetyl phosphate. Acetyl-CoA + Orthophosphate <=> CoA + Acetyl phosphate (R00230, EC 2.3.1.8). Catalysed by phosphate acetyltransferase: eutD (KIM322_05380).
Step 2: Acetyl phosphate <=> Acetate. ATP + Acetate <=> ADP + Acetyl phosphate (R00315, EC 2.7.2.1). Catalysed by acetate kinase: ackB (KIM322_05800).

Reaction sequence 8 (genes listed for only part of it)
Step 1: beta-D-Glucose 6-phosphate <=> D-Glucono-1,5-lactone 6-phosphate. Reaction R02736 (zwf), as in step 1 of reaction sequence 3. Alternatively: Reaction R10907 (zwf), as in step 1 of reaction sequence 3.
Step 2: D-Glucono-1,5-lactone 6-phosphate <=> 6-Phospho-D-gluconate. Reaction R02035 (KIM322_04830), as in step 2 of reaction sequence 3.
Step 3: 6-Phospho-D-gluconate <=> D-Ribulose 5-phosphate. Reaction R01528 (KIM322_15050), as in step 3 of reaction sequence 3. Alternatively: Reaction R10221 (KIM322_15050), as in step 3 of reaction sequence 3.
Step 4: D-Ribulose 5-phosphate <=> D-Xylulose 5-phosphate (R01529, EC 5.1.3.1). Catalysed by ribulose-phosphate 3-epimerase: KIM322_09450.
Step 5: From the product of step 3: D-Ribulose 5-phosphate <=> D-Ribose 5-phosphate. D-Ribose 5-phosphate <=> D-Ribulose 5-phosphate (R01056, EC 5.3.1.6). Catalysed by ribose 5-phosphate isomerase A: rpiA (KIM322_03980).
Step 6: D-Ribose 5-phosphate + D-Xylulose 5-phosphate <=> Sedoheptulose 7-phosphate + D-Glyceraldehyde 3-phosphate. Reaction R01641. No gene is listed for this step.
Step 7: Sedoheptulose 7-phosphate + D-Glyceraldehyde 3-phosphate <=> D-Erythrose 4-phosphate + D-Fructose 6-phosphate. Reaction R08575. No gene is listed for this step.
Step 8: D-Erythrose 4-phosphate + D-Xylulose 5-phosphate <=> D-Fructose 6-phosphate + D-Glyceraldehyde 3-phosphate. Reaction R01067. No gene is listed for this step.
Step 9: D-Fructose 6-phosphate <=> alpha-D-Glucose 6-phosphate. alpha-D-Glucose 6-phosphate <=> D-Fructose 6-phosphate (R13199, EC 5.3.1.9). Catalysed by glucose-6-phosphate isomerase: pgi (KIM322_05910).
Step 10: alpha-D-Glucose 6-phosphate <=> beta-D-Glucose 6-phosphate (R02739, EC 5.3.1.9). Catalysed by glucose-6-phosphate isomerase: pgi.

Reaction sequence 9 (genes listed for only part of it)
Step 1: alpha-D-Glucose <=> alpha-D-Glucose 6-phosphate. Reaction R01786 or R02189 or R09085. No gene is listed for this step.
Step 2: alpha-D-Glucose 6-phosphate <=> D-Fructose 6-phosphate. Reaction R13199 (pgi), as in step 9 of reaction sequence 8.
Step 3: D-Fructose 6-phosphate <=> D-Fructose 1,6-bisphosphate. ATP + D-Fructose 6-phosphate <=> ADP + D-Fructose 1,6-bisphosphate (R00756, EC 2.7.1.11). Catalysed by 6-phosphofructokinase 1: pfkA (KIM322_07130).
Step 4: D-Fructose 1,6-bisphosphate <=> Glycerone phosphate + D-Glyceraldehyde 3-phosphate (R01068, EC 4.1.2.13). Catalysed by fructose-bisphosphate aldolase, class II: fbaA (KIM322_10330), KIM322_14360.
Step 5: Glycerone phosphate <=> D-Glyceraldehyde 3-phosphate. Reaction R01015 (tpiA), as in step 1 of reaction sequence 2.
Step 6: D-Glyceraldehyde 3-phosphate <=> 3-Phospho-D-glyceroyl phosphate. Reaction R01061 (KIM322_05280, gapA), as in step 2 of reaction sequence 2.
Step 7: 3-Phospho-D-glyceroyl phosphate <=> 3-Phospho-D-glycerate. Reaction R01512 (pgk), as in step 3 of reaction sequence 2.
Step 8: 3-Phospho-D-glycerate <=> 2-Phospho-D-glycerate. Reaction R01518 (gpmA_1, gpmA_2), as in step 4 of reaction sequence 2.
Step 9: 2-Phospho-D-glycerate <=> Phosphoenolpyruvate. Reaction R00658 (eno), as in step 5 of reaction sequence 2.
Step 10: Phosphoenolpyruvate <=> Pyruvate. Reaction R00200 (kpyK), as in step 6 of reaction sequence 2.

Reaction sequence 10 (genes listed for only part of it)
Step 1: L-Aspartate <=> 4-Phospho-L-aspartate. ATP + L-Aspartate <=> ADP + 4-Phospho-L-aspartate (R00480, EC 2.7.2.4). Catalysed by aspartate kinase: KIM322_14530.
Step 2: 4-Phospho-L-aspartate <=> L-Aspartate 4-semialdehyde. L-Aspartate 4-semialdehyde + Orthophosphate + NADP+ <=> 4-Phospho-L-aspartate + NADPH + H+ (R02291, EC 1.2.1.11). Catalysed by aspartate-semialdehyde dehydrogenase: asd (KIM322_14460).
Step 3: L-Aspartate 4-semialdehyde <=> (2S,4S)-4-Hydroxy-2,3,4,5-tetrahydrodipicolinate. L-Aspartate 4-semialdehyde + Pyruvate <=> (2S,4S)-4-Hydroxy-2,3,4,5-tetrahydrodipicolinate + H2O (R10147, EC 4.3.3.7). Catalysed by 4-hydroxy-tetrahydrodipicolinate synthase: dapA (KIM322_14490).
Step 4: (2S,4S)-4-Hydroxy-2,3,4,5-tetrahydrodipicolinate <=> 2,3,4,5-Tetrahydrodipicolinate. 2,3,4,5-Tetrahydrodipicolinate + NAD+ + H2O <=> (2S,4S)-4-Hydroxy-2,3,4,5-tetrahydrodipicolinate + NADH + H+ (R04198, EC 1.17.1.8). Catalysed by 4-hydroxy-tetrahydrodipicolinate reductase: dapB (KIM322_14480). Alternatively: 2,3,4,5-Tetrahydrodipicolinate + NADP+ + H2O <=> (2S,4S)-4-Hydroxy-2,3,4,5-tetrahydrodipicolinate + NADPH + H+ (R04199, EC 1.17.1.8). Catalysed by 4-hydroxy-tetrahydrodipicolinate reductase: dapB.
Step 5: 2,3,4,5-Tetrahydrodipicolinate <=> N-Acetyl-L-2-amino-6-oxopimelate. Reaction R04364. No gene is listed for this step.
Step 6: N-Acetyl-L-2-amino-6-oxopimelate <=> N6-Acetyl-LL-2,6-diaminoheptanedioate. N6-Acetyl-LL-2,6-diaminoheptanedioate + 2-Oxoglutarate <=> N-Acetyl-L-2-amino-6-oxopimelate + L-Glutamate (R04467, EC 2.6.1.-). Catalysed by aminotransferase: araT (KIM322_03340), KIM322_08060, KIM322_14470.
Step 7: N6-Acetyl-LL-2,6-diaminoheptanedioate <=> LL-2,6-Diaminoheptanedioate. N6-Acetyl-LL-2,6-diaminoheptanedioate + H2O <=> Acetate + LL-2,6-Diaminoheptanedioate (R02733, EC 3.5.1.47). Catalysed by N-acetyldiaminopimelate deacetylase: KIM322_14500.
Step 8: LL-2,6-Diaminoheptanedioate <=> meso-2,6-Diaminoheptanedioate (R02735, EC 5.1.1.7). Catalysed by diaminopimelate epimerase: dapF (KIM322_14540).
Step 9: meso-2,6-Diaminoheptanedioate <=> L-Lysine. meso-2,6-Diaminoheptanedioate <=> L-Lysine + CO2 (R00451, EC 4.1.1.20). Catalysed by diaminopimelate decarboxylase: lysA (KIM322_14520).

Reaction sequence 11 (genes listed for only part of it)
Step 1: L-Aspartate <=> 4-Phospho-L-aspartate. Reaction R00480 (KIM322_14530), as in step 1 of reaction sequence 10.
Step 2: 4-Phospho-L-aspartate <=> L-Aspartate 4-semialdehyde. Reaction R02291 (asd), as in step 2 of reaction sequence 10.
Step 3: L-Aspartate 4-semialdehyde <=> (2S,4S)-4-Hydroxy-2,3,4,5-tetrahydrodipicolinate. Reaction R10147 (dapA), as in step 3 of reaction sequence 10.
Step 4: (2S,4S)-4-Hydroxy-2,3,4,5-tetrahydrodipicolinate <=> 2,3,4,5-Tetrahydrodipicolinate. Reaction R04198 (dapB), as in step 4 of reaction sequence 10. Alternatively: Reaction R04199 (dapB), as in step 4 of reaction sequence 10.
Step 5: 2,3,4,5-Tetrahydrodipicolinate <=> N-Succinyl-2-L-amino-6-oxoheptanedioate. Succinyl-CoA + 2,3,4,5-Tetrahydrodipicolinate + H2O <=> CoA + N-Succinyl-2-L-amino-6-oxoheptanedioate (R04365, EC 2.3.1.117). Catalysed by 2,3,4,5-tetrahydropyridine-2,6-dicarboxylate N-succinyltransferase: dapH (KIM322_14510).
Step 6: N-Succinyl-2-L-amino-6-oxoheptanedioate <=> N-Succinyl-LL-2,6-diaminoheptanedioate. Reaction R04475. No gene is listed for this step.
Step 7: N-Succinyl-LL-2,6-diaminoheptanedioate <=> LL-2,6-Diaminoheptanedioate. N-Succinyl-LL-2,6-diaminoheptanedioate + H2O <=> Succinate + LL-2,6-Diaminoheptanedioate (R02734, EC 3.5.1.18). Catalysed by succinyl-diaminopimelate desuccinylase: KIM322_13220.
Step 8: LL-2,6-Diaminoheptanedioate <=> meso-2,6-Diaminoheptanedioate. Reaction R02735 (dapF), as in step 8 of reaction sequence 10.
Step 9: meso-2,6-Diaminoheptanedioate <=> L-Lysine. Reaction R00451 (lysA), as in step 9 of reaction sequence 10.

Reaction sequence 12 (genes listed for only part of it)
Step 1: GTP <=> 2,5-Diamino-6-(5-phospho-D-ribosylamino)pyrimidin-4(3H)-one. GTP + 4 H2O <=> Formate + 2,5-Diamino-6-(5-phospho-D-ribosylamino)pyrimidin-4(3H)-one + 2 Orthophosphate (R00425, EC 3.5.4.25). Catalysed by 3,4-dihydroxy 2-butanone 4-phosphate synthase / GTP cyclohydrolase II: ribBA (KIM322_02330).
Step 2: 2,5-Diamino-6-(5-phospho-D-ribosylamino)pyrimidin-4(3H)-one <=> 5-Amino-6-(5'-phosphoribosylamino)uracil. 2,5-Diamino-6-(5-phospho-D-ribosylamino)pyrimidin-4(3H)-one + H2O <=> 5-Amino-6-(5'-phosphoribosylamino)uracil + Ammonia (R03459, EC 3.5.4.26). Catalysed by diaminohydroxyphosphoribosylaminopyrimidine deaminase / 5-amino-6-(5-phosphoribosylamino)uracil reductase: ribD (KIM322_02310).
Step 3: 5-Amino-6-(5'-phosphoribosylamino)uracil <=> 5-Amino-6-(5'-phospho-D-ribitylamino)uracil. 5-Amino-6-(5'-phospho-D-ribitylamino)uracil + NADP+ <=> 5-Amino-6-(5'-phosphoribosylamino)uracil + NADPH + H+ (R03458, EC 1.1.1.193). Catalysed by diaminohydroxyphosphoribosylaminopyrimidine deaminase / 5-amino-6-(5-phosphoribosylamino)uracil reductase: ribD.
Step 4: 5-Amino-6-(5'-phospho-D-ribitylamino)uracil <=> 5-Amino-6-(1-D-ribitylamino)uracil. Reaction R07280. No gene is listed for this step.
Step 5: New starting compound: D-Ribulose 5-phosphate <=> L-3,4-Dihydroxybutan-2-one 4-phosphate. D-Ribulose 5-phosphate <=> L-3,4-Dihydroxybutan-2-one 4-phosphate + Formate (R07281, EC 4.1.99.12). Catalysed by 3,4-dihydroxy 2-butanone 4-phosphate synthase / GTP cyclohydrolase II: ribBA.
Step 6: 5-Amino-6-(1-D-ribitylamino)uracil + L-3,4-Dihydroxybutan-2-one 4-phosphate <=> 6,7-Dimethyl-8-(D-ribityl)lumazine. 5-Amino-6-(1-D-ribitylamino)uracil + L-3,4-Dihydroxybutan-2-one 4-phosphate <=> 6,7-Dimethyl-8-(D-ribityl)lumazine + 2 H2O + Orthophosphate (R04457, EC 2.5.1.78). Catalysed by 6,7-dimethyl-8-ribityllumazine synthase: ribH (KIM322_02340).
Step 7: 6,7-Dimethyl-8-(D-ribityl)lumazine <=> Riboflavin. 2 6,7-Dimethyl-8-(D-ribityl)lumazine <=> Riboflavin + 5-Amino-6-(1-D-ribitylamino)uracil (R00066, EC 2.5.1.9). Catalysed by riboflavin synthase: KIM322_02320.
Step 8: Riboflavin <=> FMN. ATP + Riboflavin <=> ADP + FMN (R00549, EC 2.7.1.26). Catalysed by riboflavin kinase / FMN adenylyltransferase: ribC (KIM322_08820).
Step 9: FMN <=> FAD. ATP + FMN <=> Diphosphate + FAD (R00161, EC 2.7.7.2). Catalysed by riboflavin kinase / FMN adenylyltransferase: ribC.

Reaction sequence 13 (genes listed for only part of it)
Step 1: Acetyl-CoA <=> Acetoacetyl-CoA. 2 Acetyl-CoA <=> CoA + Acetoacetyl-CoA (R00238, EC 2.3.1.9). Catalysed by acetyl-CoA C-acetyltransferase: thil (KIM322_04580).
Step 2: Acetoacetyl-CoA + Acetyl-CoA <=> (S)-3-Hydroxy-3-methylglutaryl-CoA. (S)-3-Hydroxy-3-methylglutaryl-CoA + CoA <=> Acetyl-CoA + H2O + Acetoacetyl-CoA (R01978, EC 2.3.3.10). Catalysed by hydroxymethylglutaryl-CoA synthase: hmcS (KIM322_04600).
Step 3: (S)-3-Hydroxy-3-methylglutaryl-CoA <=> (R)-Mevalonate. Reaction R02082. No gene is listed for this step.
Step 4: (R)-Mevalonate <=> (R)-5-Phosphomevalonate. ATP + (R)-Mevalonate <=> ADP + (R)-5-Phosphomevalonate (R02245, EC 2.7.1.36). Catalysed by mevalonate kinase: mvaK (KIM322_07740).
Step 5: (R)-5-Phosphomevalonate <=> (R)-5-Diphosphomevalonate. ATP + (R)-5-Phosphomevalonate <=> ADP + (R)-5-Diphosphomevalonate (R03245, EC 2.7.4.2). Catalysed by phosphomevalonate kinase: KIM322_07760.
Step 6: (R)-5-Diphosphomevalonate <=> Isopentenyl diphosphate. ATP + (R)-5-Diphosphomevalonate <=> ADP + Orthophosphate + Isopentenyl diphosphate + CO2 (R01121, EC 4.1.1.33). Catalysed by diphosphomevalonate decarboxylase: mvaD (KIM322_07750).
Step 7: Isopentenyl diphosphate <=> Dimethylallyl diphosphate (R01123, EC 5.3.3.2). Catalysed by isopentenyl-diphosphate Delta-isomerase: fni (KIM322_07770).

Reaction sequence 14 (genes listed for only part of it)
Step 1: IMP <=> Xanthosine 5'-phosphate. IMP + NAD+ + H2O <=> Xanthosine 5'-phosphate + NADH + H+ (R01130, EC 1.1.1.205). Catalysed by IMP dehydrogenase: KIM322_05520.
Step 2: Xanthosine 5'-phosphate <=> GMP. ATP + Xanthosine 5'-phosphate + Ammonia <=> AMP + Diphosphate + GMP (R01230, EC 6.3.5.2). Catalysed by GMP synthase (glutamine-hydrolysing): guaA (KIM322_12190). Alternatively: ATP + Xanthosine 5'-phosphate + L-Glutamine + H2O <=> AMP + Diphosphate + GMP + L-Glutamate (R01231, EC 6.3.5.2). Catalysed by GMP synthase (glutamine-hydrolysing): guaA.
Step 3: GMP <=> GDP. ATP + GMP <=> ADP + GDP (R00332, EC 2.7.4.8). Catalysed by guanylate kinase: gmk (KIM322_09530), KIM322_13050.
Step 4: GDP <=> GTP. Reaction R00330. No gene is listed for this step.

Reaction sequence 15 (genes listed for only part of it)
Step 1: UMP <=> UDP. ATP + UMP <=> ADP + UDP (R00158, EC 2.7.4.22). Catalysed by uridylate kinase: pyrH (KIM322_08960).
Step 2: UDP <=> UTP. Reaction R00156. No gene is listed for this step.
Step 3: UTP <=> CTP. ATP + UTP + Ammonia <=> ADP + Orthophosphate + CTP (R00571, EC 6.3.4.2). Catalysed by CTP synthase: pyrG (KIM322_12390). Alternatively: ATP + UTP + L-Glutamine + H2O <=> ADP + Orthophosphate + CTP + L-Glutamate (R00573, EC 6.3.4.2). Catalysed by CTP synthase: pyrG.
Step 4: CTP <=> CDP. Reaction R00570. No gene is listed for this step.

Reaction sequence 16 (genes listed for only part of it)
Step 1: Tetrahydrofolate <=> 5,10-Methylenetetrahydrofolate. Reaction R00945. No gene is listed for this step.
Step 2: 5,10-Methylenetetrahydrofolate <=> 5,10-Methenyltetrahydrofolate. 5,10-Methylenetetrahydrofolate + NADP+ <=> 5,10-Methenyltetrahydrofolate + NADPH (R01220, EC 1.5.1.5). Catalysed by methylenetetrahydrofolate dehydrogenase (NADP+) / methenyltetrahydrofolate cyclohydrolase: folD (KIM322_09610).
Step 3: 5,10-Methenyltetrahydrofolate <=> 10-Formyltetrahydrofolate. 5,10-Methenyltetrahydrofolate + H2O <=> 10-Formyltetrahydrofolate + H+ (R01655, EC 3.5.4.9). Catalysed by methylenetetrahydrofolate dehydrogenase (NADP+) / methenyltetrahydrofolate cyclohydrolase: folD.
Step 4: 10-Formyltetrahydrofolate <=> Tetrahydrofolate. Tetrahydrofolate + Formate + ATP <=> ADP + Orthophosphate + 10-Formyltetrahydrofolate (R00943, EC 6.3.4.3). Catalysed by formate--tetrahydrofolate ligase: fhs1 (KIM322_07590).

Reaction sequence 17 (genes listed for only part of it)
Step 1: Pantothenate <=> D-4'-Phosphopantothenate. ATP + Pantothenate <=> ADP + D-4'-Phosphopantothenate (R03018, EC 2.7.1.33). Catalysed by type I pantothenate kinase: coaA (KIM322_01760).
Step 2: D-4'-Phosphopantothenate <=> (R)-4'-Phosphopantothenoyl-L-cysteine. Reaction R04230 or R04231. No gene is listed for this step.
Step 3: (R)-4'-Phosphopantothenoyl-L-cysteine <=> Pantetheine 4'-phosphate. Reaction R03269. No gene is listed for this step.
Step 4: Pantetheine 4'-phosphate <=> Dephospho-CoA. ATP + Pantetheine 4'-phosphate <=> Diphosphate + Dephospho-CoA (R03035, EC 2.7.7.3). Catalysed by pantetheine-phosphate adenylyltransferase: coaD (KIM322_06890).
Step 5: Dephospho-CoA <=> CoA. ATP + Dephospho-CoA <=> ADP + CoA (R00130, EC 2.7.1.24). Catalysed by dephospho-CoA kinase: coaE (KIM322_10080).

Reaction sequence 18 (genes listed for only part of it)
Step 1: Ammonia <=> L-Glutamine. ATP + L-Glutamate + Ammonia <=> ADP + Orthophosphate + L-Glutamine (R00253, EC 6.3.1.2). Catalysed by glutamine synthetase: glnA (KIM322_09740).
Step 2: L-Glutamine <=> Carbamoyl phosphate. 2 ATP + L-Glutamine + HCO3- + H2O <=> 2 ADP + Orthophosphate + L-Glutamate + Carbamoyl phosphate (R00575, EC 6.3.5.5). Catalysed by carbamoyl-phosphate synthase large subunit: KIM322_07550; carbamoyl-phosphate synthase small subunit: KIM322_07560.
Step 3: Carbamoyl phosphate <=> L-Citrulline. Carbamoyl phosphate + L-Ornithine <=> Orthophosphate + L-Citrulline (R01398, EC 2.1.3.3). Catalysed by ornithine carbamoyltransferase: arcB (KIM322_12450).
Step 4: L-Citrulline <=> N-(L-Arginino)succinate. Reaction R01954. No gene is listed for this step.
Step 5: N-(L-Arginino)succinate <=> L-Arginine. Reaction R01086. No gene is listed for this step.
Step 6: L-Arginine <=> CO2 + Ammonia. Reaction R13308. No gene is listed for this step.

Reaction sequence 19 (genes listed for only part of it)
Step 1: alpha-D-Glucose <=> alpha-D-Glucose 6-phosphate. Reaction R01786 or R02189. No gene is listed for this step.
Step 2: alpha-D-Glucose 6-phosphate <=> D-Glucose 1-phosphate. D-Glucose 1-phosphate <=> alpha-D-Glucose 6-phosphate (R00959, EC 5.4.2.2). Catalysed by phosphoglucomutase: KIM322_05120.
Step 3: D-Glucose 1-phosphate <=> UDP-glucose. UTP + D-Glucose 1-phosphate <=> Diphosphate + UDP-glucose (R00289, EC 2.7.7.9). Catalysed by UTP--glucose-1-phosphate uridylyltransferase: KIM322_04570.

Further reactions
- Acetoacetyl-[acp] <=> (3R)-3-Hydroxybutanoyl-[acyl-carrier protein]. (3R)-3-Hydroxybutanoyl-[acyl-carrier protein] + NADP+ <=> Acetoacetyl-[acp] + NADPH + H+ (R04533, EC 1.1.1.100). Catalysed by 3-oxoacyl-[acyl-carrier protein] reductase: fabG (KIM322_04890).
- 3-Oxohexanoyl-[acp] <=> (3R)-3-Hydroxyhexanoyl-[acyl-carrier protein]. (3R)-3-Hydroxyhexanoyl-[acyl-carrier protein] + NADP+ <=> 3-Oxohexanoyl-[acp] + NADPH + H+ (R04953, EC 1.1.1.100). Catalysed by 3-oxoacyl-[acyl-carrier protein] reductase: fabG.
- 3-Oxooctanoyl-[acp] <=> (3R)-3-Hydroxyoctanoyl-[acyl-carrier protein]. (3R)-3-Hydroxyoctanoyl-[acyl-carrier protein] + NADP+ <=> 3-Oxooctanoyl-[acp] + NADPH + H+ (R04536, EC 1.1.1.100). Catalysed by 3-oxoacyl-[acyl-carrier protein] reductase: fabG.
- 3-Oxodecanoyl-[acp] <=> (3R)-3-Hydroxydecanoyl-[acyl-carrier protein]. (3R)-3-Hydroxydecanoyl-[acyl-carrier protein] + NADP+ <=> 3-Oxodecanoyl-[acp] + NADPH (R04534, EC 1.1.1.100). Catalysed by 3-oxoacyl-[acyl-carrier protein] reductase: fabG.
- 3-Oxododecanoyl-[acp] <=> (3R)-3-Hydroxydodecanoyl-[acyl-carrier protein]. (3R)-3-Hydroxydodecanoyl-[acyl-carrier protein] + NADP+ <=> 3-Oxododecanoyl-[acp] + NADPH + H+ (R04964, EC 1.1.1.100). Catalysed by 3-oxoacyl-[acyl-carrier protein] reductase: fabG.
- 3-Oxotetradecanoyl-[acp] <=> (3R)-3-Hydroxytetradecanoyl-[acyl-carrier protein]. (3R)-3-Hydroxytetradecanoyl-[acyl-carrier protein] + NADP+ <=> 3-Oxotetradecanoyl-[acp] + NADPH + H+ (R04566, EC 1.1.1.100). Catalysed by 3-oxoacyl-[acyl-carrier protein] reductase: fabG.
- 3-Oxohexadecanoyl-[acp] <=> (3R)-3-Hydroxypalmitoyl-[acyl-carrier protein]. (3R)-3-Hydroxypalmitoyl-[acyl-carrier protein] + NADP+ <=> 3-Oxohexadecanoyl-[acp] + NADPH + H+ (R04543, EC 1.1.1.100). Catalysed by 3-oxoacyl-[acyl-carrier protein] reductase: fabG.
- 3-Oxohexanoyl-CoA <=> Butanoyl-CoA + Acetyl-CoA. Acetyl-CoA + Butanoyl-CoA <=> CoA + 3-Oxohexanoyl-CoA (R01177, EC 2.3.1.9). Catalysed by acetyl-CoA C-acetyltransferase: thil.
- Fumarate <=> (S)-Malate. (S)-Malate <=> Fumarate + H2O (R01082, EC 4.2.1.2). Catalysed by fumarate hydratase, class II: fumC (KIM322_08260).
- D-Erythrose 4-phosphate + Glycerone phosphate <=> Sedoheptulose 1,7-bisphosphate. Sedoheptulose 1,7-bisphosphate <=> Glycerone phosphate + D-Erythrose 4-phosphate (R01829, EC 4.1.2.13). Catalysed by fructose-bisphosphate aldolase, class II: fbaA, KIM322_14360.
- Dihydropteroate <=> Dihydrofolate. ATP + Dihydropteroate + L-Glutamate <=> ADP + Orthophosphate + Dihydrofolate (R02237, EC 6.3.2.12, 6.3.2.17). Catalysed by dihydrofolate synthase / folylpolyglutamate synthase: folC (KIM322_06450).
- Dihydrofolate <=> Tetrahydrofolate. Tetrahydrofolate + NAD+ <=> Dihydrofolate + NADH + H+ (R00936, EC 1.5.1.3). Catalysed by dihydrofolate reductase: dfrA (KIM322_08540).
- Dihydrofolate <=> Tetrahydrofolate. Tetrahydrofolate + NADP+ <=> Dihydrofolate + NADPH + H+ (R00939, EC 1.5.1.3). Catalysed by dihydrofolate reductase: dfrA.
- L-Methionine <=> S-Adenosyl-L-methionine. Orthophosphate + Diphosphate + S-Adenosyl-L-methionine <=> ATP + L-Methionine + H2O (R00177, EC 2.5.1.6). Catalysed by S-adenosylmethionine synthetase: metK (KIM322_10460).
- 5'-Methylthioadenosine <=> 5-Methylthio-D-ribose. 5'-Methylthioadenosine + H2O <=> Adenine + 5-Methylthio-D-ribose (R01401, EC 3.2.2.9). Catalysed by adenosylhomocysteine nucleosidase: KIM322_06710.
- 3-Methyl-2-oxobutanoic acid <=> L-Valine. L-Valine + 2-Oxoglutarate <=> 3-Methyl-2-oxobutanoic acid + L-Glutamate (R01214, EC 2.6.1.42). Catalysed by branched-chain amino acid aminotransferase: ilvE (KIM322_14730).
- (S)-3-Methyl-2-oxopentanoic acid <=> L-Isoleucine. L-Isoleucine + 2-Oxoglutarate <=> (S)-3-Methyl-2-oxopentanoic acid + L-Glutamate (R02199, EC 2.6.1.42). Catalysed by branched-chain amino acid aminotransferase: ilvE.
- 5-Oxopentanoate <=> Glutarate. 5-Oxopentanoate + NAD+ + H2O <=> Glutarate + NADH + H+ (R02401, EC 1.2.1.20). Catalysed by succinate-semialdehyde dehydrogenase / glutarate-semialdehyde dehydrogenase: ssdh (KIM322_02700).
- L-Lysine <=> D-Lysine (R00460, EC 5.1.1.10). Catalysed by amino-acid racemase: KIM322_00430.
- Hydroxypyruvate <=> D-Glycerate. D-Glycerate + NAD+ <=> Hydroxypyruvate + NADH + H+ (R01388, EC 1.1.1.29). Catalysed by glycerate dehydrogenase: serA (KIM322_02930).
- L-Glutamate <=> L-Glutamyl-tRNA(Glu). tRNA(Glu) + L-Glutamate + ATP <=> L-Glutamyl-tRNA(Glu) + Diphosphate + AMP (R05578, EC 6.1.1.24). Catalysed by nondiscriminating glutamyl-tRNA synthetase: gltX (KIM322_11020).
- 3-Ketoglutaryl-[acp] methyl ester <=> 3-Hydroxyglutaryl-[acp] methyl ester. 3-Ketoglutaryl-[acp] methyl ester + NADPH + H+ <=> 3-Hydroxyglutaryl-[acp] methyl ester + NADP+ (R10116, EC 1.1.1.100). Catalysed by 3-oxoacyl-[acyl-carrier protein] reductase: fabG.
- 3-Ketopimeloyl-[acp] methyl ester <=> 3-Hydroxypimeloyl-[acp] methyl ester. 3-Ketopimeloyl-[acp] methyl ester + NADPH + H+ <=> 3-Hydroxypimeloyl-[acp] methyl ester + NADP+ (R10120, EC 1.1.1.100). Catalysed by 3-oxoacyl-[acyl-carrier protein] reductase: fabG.
- Adenylyl-[sulfur-carrier protein] <=> Thiocarboxy-[sulfur-carrier protein]. [Enzyme]-S-sulfanylcysteine + Adenylyl-[sulfur-carrier protein] + Reduced acceptor <=> AMP + Thiocarboxy-[sulfur-carrier protein] + [Enzyme]-cysteine + Acceptor (R07461, EC 2.8.1.4). Catalysed by tRNA uracil 4-sulfurtransferase: thiI (KIM322_06430).
- 4-Amino-5-hydroxymethyl-2-methylpyrimidine diphosphate + 2-(2-Carboxy-4-methylthiazol-5-yl)ethyl phosphate <=> Thiamin monophosphate. 4-Amino-5-hydroxymethyl-2-methylpyrimidine diphosphate + 2-(2-Carboxy-4-methylthiazol-5-yl)ethyl phosphate <=> Thiamin monophosphate + Diphosphate + CO2 (R10712, EC 2.5.1.3). Catalysed by thiamine-phosphate pyrophosphorylase: thiE.
- L-Cystathionine <=> L-Homocysteine. L-Cystathionine + H2O <=> L-Homocysteine + Ammonia + Pyruvate (R01286, EC 4.4.1.13). Catalysed by cysteine-S-conjugate beta-lyase: KIM322_14640.
- Nicotinate D-ribonucleotide <=> Deamino-NAD+. ATP + Nicotinate D-ribonucleotide <=> Diphosphate + Deamino-NAD+ (R03005, EC 2.7.7.18). Catalysed by nicotinate-nucleotide adenylyltransferase: nadD (KIM322_09970).
- Deamino-NAD+ <=> NAD+. ATP + Deamino-NAD+ + Ammonia <=> AMP + Diphosphate + NAD+ (R00189, EC 6.3.1.5). Catalysed by NAD+ synthase: nadE (KIM322_03410).
- L-Leucine <=> 4-Methyl-2-oxopentanoate. L-Leucine + 2-Oxoglutarate <=> 4-Methyl-2-oxopentanoate + L-Glutamate (R01090, EC 2.6.1.42). Catalysed by branched-chain amino acid aminotransferase: ilvE.
- D-Fructose 6-phosphate <=> D-Mannose 6-phosphate. D-Mannose 6-phosphate <=> D-Fructose 6-phosphate (R00772, EC 5.3.1.8). Catalysed by mannose-6-phosphate isomerase: KIM322_05860.
- Anthraniloyl-CoA <=> 2-Methylquinolin-4-ol. Anthraniloyl-CoA + 2 Malonyl-CoA <=> 2-Methylquinolin-4-ol + 3 CO2 + 3 CoA (R12049, EC 2.3.1.-). Catalysed by acyl carrier protein: acpP (KIM322_09370).
- Thiamin monophosphate <=> Thiamine. Thiamin monophosphate + H2O <=> Thiamine + Orthophosphate (R02135, EC 3.1.3.100). Catalysed by ribosome biogenesis GTPase / thiamine phosphate phosphatase: rsgA_1 (KIM322_05630), rsgA_2 (KIM322_09460).
- Thiamine <=> Thiamin diphosphate. ATP + Thiamine <=> AMP + Thiamin diphosphate (R00619, EC 2.7.6.2). Catalysed by thiamine pyrophosphokinase: KIM322_09440.
- Coenzyme F420-0 <=> Coenzyme F420-1. Coenzyme F420-0 + GTP + L-Glutamate <=> Coenzyme F420-1 + GDP + Orthophosphate (R09399, EC 6.3.2.31). Catalysed by coenzyme F420-0:L-glutamate ligase / coenzyme F420-1:gamma-L-glutamate ligase: KIM322_02350.
- Coenzyme F420-1 <=> Coenzyme F420. Coenzyme F420-1 + GTP + L-Glutamate <=> Coenzyme F420 + GDP + Orthophosphate (R09400, EC 6.3.2.34). Catalysed by coenzyme F420-0:L-glutamate ligase / coenzyme F420-1:gamma-L-glutamate ligase: KIM322_02350.
- S-Adenosyl-L-homocysteine <=> S-Ribosyl-L-homocysteine. S-Adenosyl-L-homocysteine + H2O <=> S-Ribosyl-L-homocysteine + Adenine (R00194, EC 3.2.2.9). Catalysed by adenosylhomocysteine nucleosidase: KIM322_06710.
- dUTP <=> dUMP. dUTP + H2O <=> dUMP + Diphosphate (R02100, EC 3.6.1.23). Catalysed by dUTP diphosphatase: KIM322_11040.
- dTMP <=> dTDP. ATP + dTMP <=> ADP + dTDP (R02094, EC 2.7.4.9). Catalysed by dTMP kinase: tmk (KIM322_10780).
- Reduced FMN <=> FMN. Reduced FMN + NAD+ <=> FMN + NADH + H+ (R05705, EC 1.5.1.36). Catalysed by flavin reductase (NADH) subunit 1: KIM322_02030; flavin reductase (NADH) subunit 2: KIM322_02040.
- Ascorbate <=> L-Ascorbate 6-phosphate. Protein N(pi)-phospho-L-histidine + Ascorbate <=> Protein histidine + L-Ascorbate 6-phosphate (R07671, EC 2.7.1.194). Catalysed by ascorbate PTS system EIIB component: KIM322_14390; ascorbate PTS system EIIC component: KIM322_14380.
- Decaprenol phosphate + UDP-N-acetyl-D-glucosamine <=> GlcNAc-pyrophosphoryldecaprenol. UDP-N-acetyl-D-glucosamine + Decaprenol phosphate <=> UMP + GlcNAc-pyrophosphoryldecaprenol (R12075, EC 2.7.8.35). Catalysed by UDP-GlcNAc:undecaprenyl-phosphate/decaprenyl-phosphate GlcNAc-1-phosphate transferase: KIM322_05000.
- AMP <=> ADP. ATP + AMP <=> 2 ADP (R00127, EC 2.7.4.3). Catalysed by adenylate kinase: adk (KIM322_11460).
- (S)-1-Pyrroline-5-carboxylate <=> L-Proline. L-Proline + NADP+ <=> (S)-1-Pyrroline-5-carboxylate + NADPH + H+ (R01251, EC 1.5.1.2). Catalysed by pyrroline-5-carboxylate reductase: proC (KIM322_00670).
- UDP-alpha-D-galactose <=> UDP-glucose. UDP-glucose <=> UDP-alpha-D-galactose (R00291, EC 5.1.3.2). Catalysed by UDP-glucose 4-epimerase: galE (KIM322_02840).
- 1-Acyl-sn-glycerol 3-phosphate <=> Phosphatidate. Phosphatidate + CoA <=> 1-Acyl-sn-glycerol 3-phosphate + Acyl-CoA (R02241, EC 2.3.1.51). Catalysed by 1-acyl-sn-glycerol-3-phosphate acyltransferase: KIM322_09020.
- (S)-1-Pyrroline-5-carboxylate <=> L-Proline. L-Proline + NAD+ <=> (S)-1-Pyrroline-5-carboxylate + NADH + H+ (R01248, EC 1.5.1.2). Catalysed by pyrroline-5-carboxylate reductase: proC.
- Succinate semialdehyde <=> Succinate. Succinate semialdehyde + NAD+ + H2O <=> Succinate + NADH + H+ (R00713, EC 1.2.1.16). Catalysed by succinate-semialdehyde dehydrogenase / glutarate-semialdehyde dehydrogenase: ssdh.
- Succinate semialdehyde <=> Succinate. Succinate semialdehyde + NADP+ + H2O <=> Succinate + NADPH + H+ (R00714, EC 1.2.1.16, 1.2.1.79). Catalysed by succinate-semialdehyde dehydrogenase / glutarate-semialdehyde dehydrogenase: ssdh.
- Phosphatidate <=> CDP-diacylglycerol. CTP + Phosphatidate <=> Diphosphate + CDP-diacylglycerol (R01799, EC 2.7.7.41). Catalysed by phosphatidate cytidylyltransferase: cdsA (KIM322_08930).
- L-Ornithine <=> D-Ornithine (R00672, EC 5.1.1.10). Catalysed by amino-acid racemase: KIM322_00430.
- D-Glucose 1-phosphate <=> D-Glucose 6-phosphate (R08639, EC 5.4.2.2). Catalysed by phosphoglucomutase: KIM322_05120.
- UDP-N-acetyl-alpha-D-glucosamine <=> UDP-N-acetyl-D-mannosamine (R00420, EC 5.1.3.14). Catalysed by UDP-N-acetylglucosamine 2-epimerase (non-hydrolysing): KIM322_04520.
- D-Ribose 5-phosphate <=> 5-Phospho-alpha-D-ribose 1-diphosphate. ATP + D-Ribose 5-phosphate <=> AMP + 5-Phospho-alpha-D-ribose 1-diphosphate (R01049, EC 2.7.6.1). Catalysed by ribose-phosphate pyrophosphokinase: KIM322_01340, prsA (KIM322_12540).
- 3-Oxostearoyl-[acp] <=> (3R)-3-Hydroxyoctadecanoyl-[acyl-carrier protein]. 3-Oxostearoyl-[acp] + NADPH + H+ <=> (3R)-3-Hydroxyoctadecanoyl-[acyl-carrier protein] + NADP+ (R07763, EC 1.1.1.100). Catalysed by 3-oxoacyl-[acyl-carrier protein] reductase: fabG.
- CoA <=> Acyl-carrier protein. CoA + Apo-[acyl-carrier protein] <=> Adenosine 3',5'-bisphosphate + Acyl-carrier protein (R01625, EC 2.7.8.7). Catalysed by holo-[acyl-carrier protein] synthase: acpS (KIM322_12030).
- Propanoyl-CoA <=> Propanoyl phosphate. Propanoyl-CoA + Orthophosphate <=> Propanoyl phosphate + CoA (R00921, EC 2.3.1.8). Catalysed by phosphate acetyltransferase: eutD.
- L-Glutamate <=> L-Glutamine. L-Glutamine + H2O <=> L-Glutamate + Ammonia (R00256, EC 6.3.5.5). Catalysed by carbamoyl-phosphate synthase large subunit: KIM322_07550; carbamoyl-phosphate synthase small subunit: KIM322_07560.
- L-Glutamate <=> D-Glutamate (R00260, EC 5.1.1.3). Catalysed by glutamate racemase: murI (KIM322_03510).
- Ammonia <=> Carbamoyl phosphate. ATP + Ammonia + HCO3- <=> ADP + Carbamoyl phosphate + H2O (R00150, EC 2.7.2.2). Catalysed by carbamate kinase: arcC2 (KIM322_12430).
- L-Aspartate <=> D-Aspartate (R00491, EC 5.1.1.13). Catalysed by aspartate racemase: KIM322_02270.

Name of this pathway: Metabolic pathways - Lactobacillus xylocopicola
KEGG pathway lxo01100
Class: Pathway map
